Cardiolipin Biosynthesis CL(18:1(9Z)/16:1(9Z)/14:0/16:0) (SMP0291662)

Organism: Mus musculus
Category: Metabolite Pathway / Metabolic

Description
Cardiolipin (CL) is an important component of the inner mitochondrial membrane where it constitutes about 20% of the total lipid composition. It is essential for the optimal function of numerous enzymes that are involved in mitochondrial energy metabolism (Wikipedia). Cardiolipin biosynthesis occurs mainly in the mitochondria, but there also exists an alternative synthesis route for CDP-diacylglycerol that takes place in the endoplasmic reticulum. This second route may supplement this pathway. All membrane-localized enzymes are coloured dark green in the image. First, dihydroxyacetone phosphate (or glycerone phosphate) from glycolysis is used by the cytosolic enzyme glycerol-3-phosphate dehydrogenase [NAD(+)] to synthesize sn-glycerol 3-phosphate. Second, the mitochondrial outer membrane enzyme glycerol-3-phosphate acyltransferase esterifies an acyl-group to the sn-1 position of sn-glycerol 3-phosphate to form 1-acyl-sn-glycerol 3-phosphate (lysophosphatidic acid or LPA). Third, the enzyme 1-acyl-sn-glycerol-3-phosphate acyltransferase converts LPA into phosphatidic acid (PA or 1,2-diacyl-sn-glycerol 3-phosphate) by esterifying an acyl-group to the sn-2 position of the glycerol backbone. PA is then transferred to the inner mitochondrial membrane to continue cardiolipin synthesis. Fourth, magnesium-dependent phosphatidate cytidylyltransferase catalyzes the conversion of PA into CDP-diacylglycerol. Fifth, CDP-diacylglycerol--glycerol-3-phosphate 3-phosphatidyltransferase synthesizes phosphatidylglycerophosphate (PGP). Sixth, phosphatidylglycerophosphatase and protein-tyrosine phosphatase dephosphorylates PGP to form phosphatidylglycerol (PG). Last, cardiolipin synthase catalyzes the synthesis of cardiolipin by transferring a phosphatidyl group from a second CDP-diacylglycerol to PG. It requires a divalent metal cation cofactor.

References
PMID 3027100, PMID 3755721, PMID 3015943, PMID 1721057, PMID 16682971, PMID 16141072